Pathway: Sulfur relay system - Agrococcus sp. Marseille-Q4369
KEGG pathway agro04122
Organism: Agrococcus sp. Marseille-Q4369 (Prokaryotes > Bacteria > Actinomycetota > Agrococcus)
Projected from a reference pathway through KEGG orthologs, so not all of it need apply to this organism.
Class: Genetic Information Processing > Folding, sorting and degradation

Interactions and regulation (reference wiring, genes placed by orthology)
* Key: -> activation, -| inhibition, => induced expression, =| repressed expression, --- binding, -+- dissociation, ..> indirect effect, -/- lost interaction, ... state change.
* JSQ78_01100 [iscS] -> JSQ78_01960 [TST]/JSQ78_08840 [TST]

Genes
* JSQ78_01100: cysteine desulfurase [K04487; EC 2.8.1.7]
* JSQ78_01960: sulfurtransferase [K01011; EC 2.8.1.1, 2.8.1.2]
* JSQ78_08840: sulfurtransferase [K01011; EC 2.8.1.1, 2.8.1.2]
* mnmA (JSQ78_01115): tRNA 2-thiouridine(34) synthase MnmA [K00566; EC 2.8.1.13]
